Cardiolipin Biosynthesis CL(i-12:0/13:0/17:0/i-19:0) (SMP0305889)

Organism: Mus musculus
Category: Metabolite Pathway / Metabolic

Reactions among these elements:
1. Dihydroxyacetone phosphate + NADH => Glycerol 3-phosphate + NAD; catalysed by Glycerol-3-phosphate dehydrogenase [NAD(+)], cytoplasmic (Gpd1)
2. Isododecanoyl-CoA + Glycerol 3-phosphate => Coenzyme A + LysoPA(i-12:0/0:0); catalysed by Glycerol-3-phosphate acyltransferase

Proteins:
Glycerol-3-phosphate dehydrogenase [NAD(+)], cytoplasmic (Gpd1, P13707); Glycerol-3-phosphate dehydrogenase [NAD(+)], cytoplasmic (Gpd1, Q5DTS5); 1-Acyl-sn-glycerol-3-phosphate acyltransferase epsilon (Agpat5, Q9D1E8); 1-acyl-sn-glycerol-3-phosphate acyltransferase epsilon (Agpat5, Q8CGN6); Phosphatidate cytidylyltransferase 2 (Cds2, Q99L43); Phosphatidate cytidylyltransferase 2 (Cds2, Q6NSU1); CDP-diacylglycerol--glycerol-3-phosphate 3-phosphatidyltransferase, mitochondrial (Pgs1, Q8BHF7); CDP-diacylglycerol--glycerol-3-phosphate 3-phosphatidyltransferase, mitochondrial (Pgs1, Q8R4R7); Phosphatidylglycerophosphatase and protein-tyrosine phosphatase 1 (Ptpmt1, Q66GT5); Phosphatidylglycerophosphatase and protein-tyrosine phosphatase 1 (Ptpmt1, Q9D622); Glycerol-3-phosphate acyltransferase; Cardiolipin synthase

Genes in the diagram:
Gpam, Crls1

Metabolites:
Coenzyme A; Cytidine monophosphate; Cytidine triphosphate; Dihydroxyacetone phosphate; Glycerol 3-phosphate; Hydrogen Ion; Isododecanoyl-CoA; LysoPA(i-12:0/0:0); NAD; NADH; PG(16:0/16:0); Phosphate; Pyrophosphate; Tridecanoyl-CoA; Water

Description:
Cardiolipin (CL) is an important component of the inner mitochondrial membrane where it constitutes about 20% of the total lipid composition. It is essential for the optimal function of numerous enzymes that are involved in mitochondrial energy metabolism (Wikipedia). Cardiolipin biosynthesis occurs mainly in the mitochondria, but there also exists an alternative synthesis route for CDP-diacylglycerol that takes place in the endoplasmic reticulum. This second route may supplement this pathway. All membrane-localized enzymes are coloured dark green in the image. First, dihydroxyacetone phosphate (or glycerone phosphate) from glycolysis is used by the cytosolic enzyme glycerol-3-phosphate dehydrogenase [NAD(+)] to synthesize sn-glycerol 3-phosphate. Second, the mitochondrial outer membrane enzyme glycerol-3-phosphate acyltransferase esterifies an acyl-group to the sn-1 position of sn-glycerol 3-phosphate to form 1-acyl-sn-glycerol 3-phosphate (lysophosphatidic acid or LPA). Third, the enzyme 1-acyl-sn-glycerol-3-phosphate acyltransferase converts LPA into phosphatidic acid (PA or 1,2-diacyl-sn-glycerol 3-phosphate) by esterifying an acyl-group to the sn-2 position of the glycerol backbone. PA is then transferred to the inner mitochondrial membrane to continue cardiolipin synthesis. Fourth, magnesium-dependent phosphatidate cytidylyltransferase catalyzes the conversion of PA into CDP-diacylglycerol. Fifth, CDP-diacylglycerol--glycerol-3-phosphate 3-phosphatidyltransferase synthesizes phosphatidylglycerophosphate (PGP). Sixth, phosphatidylglycerophosphatase and protein-tyrosine phosphatase dephosphorylates PGP to form phosphatidylglycerol (PG). Last, cardiolipin synthase catalyzes the synthesis of cardiolipin by transferring a phosphatidyl group from a second CDP-diacylglycerol to PG. It requires a divalent metal cation cofactor.

References:
PMID 3027100, PMID 3755721, PMID 3015943, PMID 1721057, PMID 16682971, PMID 16141072